Valine, leucine and isoleucine degradation in Streptococcus pneumoniae R6
Subsystem of Streptococcus pneumoniae R6 (ModelSEED/ProjectNotebooks), a genome-scale metabolic model of Streptococcus pneumoniae R6. It holds 6 reactions and 2 genes.
The model file names no subsystems; reactions are grouped by the subsystem or pathway that their identifiers have in BiGG, VMH, KEGG or MetaCyc, so a group may be only a fragment of its pathway.

1. L-Valine:2-oxoglutarate aminotransferase (rxn00903), EC 2.6.1.42, 2.6.1.6
   2-Oxoglutarate + L-Valine <-> L-Glutamate + 3-Methyl-2-oxobutanoate  (cytosol)
   Genes: peg_758

2. L-Leucine:2-oxoglutarate aminotransferase (rxn00806), EC 2.6.1.42, 2.6.1.6, 2.6.1.67
   2-Oxoglutarate + L-Leucine <-> L-Glutamate + 4MOP  (cytosol)
   Genes: peg_758

3. L-Isoleucine:2-oxoglutarate aminotransferase (rxn01575), EC 2.6.1.42
   L-Isoleucine + 2-Oxoglutarate <-> L-Glutamate + 3MOP  (cytosol)
   Genes: peg_758

4. 3-Methylbutanoyl-CoA:(acceptor) 2,3-oxidoreductase (rxn02866), EC 1.3.8.4, 1.3.99.10, 1.3.99.3
   Isovaleryl-CoA + FAD <-> FADH2 + Dimethylacryloyl-CoA  (cytosol)
   Genes: GAP

5. 3-Methylcrotonoyl-CoA:carbon-dioxide ligase (ADP-forming) (rxn02889), EC 6.4.1.4
   H2CO3 + ATP + Dimethylacryloyl-CoA <-> H+ + 3-Methylglutaconyl-CoA + Phosphate + ADP  (cytosol)
   Genes: GAP

6. (S)-3-Hydroxy-3-methylglutaryl-CoA hydro-lyase (rxn01504), EC 4.2.1.18
   HMG-CoA <-> H2O + 3-Methylglutaconyl-CoA  (cytosol)
   Genes: GAP

Genes: peg_758, GAP